Bartonella bacilliformis KC583 SEED model (ModelSEED/ProjectNotebooks): Reactions with no subsystem (part 3 of 3)
Organism: Bartonella bacilliformis KC583
463 reactions and 258 genes.

308. salicylate,NADH:oxygen oxidoreductase (rxn04745), EC 1.14.13.1
   NADH + O2 + 2 H+ + 4-Hydroxymethylsalicylate → H2O + NAD + CO2 + 4-Hydroxymethylcatechol  (cytosol)
   Genes: peg.879

309. SERt2 (rxn05307), EC 2.A.42.-.-
   L-Serine [extracellular] + H+ [extracellular] ⇌ L-Serine [cytosol] + H+ [cytosol]
   Genes: peg.520

310. Guanosine-3',5'-bis(diphosphate) 3'-pyrophosphohydrolase (rxn00242), EC 3.1.7.2
   H2O + Guanosine 3',5'-bis(diphosphate) → PPi + GDP  (cytosol)
   Genes: peg.174

311. cytochrome oxidase bo3 (ubiquinol-8: 2.5 protons) (rxn10113)
   0.5 O2 [cytosol] + 2.5 H+ [cytosol] + Ubiquinol-8 [cytosol] → H2O [cytosol] + 2.5 H+ [extracellular] + Ubiquinone-8 [cytosol]
   Genes: peg.1059 or peg.59 or peg.60 or peg.61 or peg.62

312. L-tryptophan transport in via proton symport (rxn05663), EC 2.A.3.1.-
   L-Tryptophan [extracellular] + H+ [extracellular] ⇌ L-Tryptophan [cytosol] + H+ [cytosol]
   Genes: peg.944 or peg.948

313. Orthophosphate-ABC transport (rxn05145), EC 3.6.3.27, 3.A.1.7.-, 7.3.2.1
   H2O [cytosol] + ATP [cytosol] + Phosphate [extracellular] ⇌ ADP [cytosol] + 2 Phosphate [cytosol] + H+ [cytosol]
   Genes: peg.12 and peg.14 and peg.15

314. 3-Oxooctodecanoyl-ACP:malonyl-[acyl-carrier-protein] C-acyltransferase (decarboxylating) (rxn05460), EC 2.3.1.0
   H+ + hexadecanoyl-acp + Malonyl-acyl-carrierprotein- → CO2 + ACP + 3-Oxooctodecanoyl-ACP  (cytosol)
   Genes: (peg.192 and peg.318) or (peg.299 and peg.318)

315. 3-Hydroxyoctodecanoyl-ACP:NADP+ oxidoreductase (rxn05461), EC 1.1.1.0
   NADPH + H+ + 3-Oxooctodecanoyl-ACP ⇌ NADP + 3-Hydroxyoctodecanoyl-ACP  (cytosol)
   Genes: peg.190

316. trans-Octodec-2-enoyl-ACP hydro-lyase (rxn05462), EC 4.2.1.0
   3-Hydroxyoctodecanoyl-ACP ⇌ H2O + trans-Octodec-2-enoyl-ACP  (cytosol)
   Genes: peg.275

317. trans-Octodec-2-enoyl-ACP:NAD+ oxidoreductase (A-specific) (rxn05464), EC 1.3.1.0
   NADH + H+ + trans-Octodec-2-enoyl-ACP → NAD + Octodecanoyl-ACP  (cytosol)
   Genes: peg.444 or peg.57

318. Ribonucleotide reductase: ADP (rxn05231), EC 1.17.4.1
   ADP + trdrd → H2O + dADP + trdox  (cytosol)
   Genes: peg.401 and peg.402 and peg.403

319. Dipeptide transport via ABC system (gly-met) (rxn05535), EC 3.6.3.23, 3.A.1.5.-
   H2O [cytosol] + ATP [cytosol] + Gly-Met [extracellular] → ADP [cytosol] + Phosphate [cytosol] + H+ [cytosol] + Gly-Met [cytosol]
   Genes: peg.18 or (peg.19 and peg.20 and peg.21) or peg.22 or (peg.620 and peg.621 and peg.622 and peg.623 and peg.624) or peg.626

320. 2'-Deoxycytidine diphosphate:oxidized-thioredoxin 2'-oxidoreductase (rxn06076), EC 1.17.4.1
   CDP + trdrd → H2O + dCDP + trdox  (cytosol)
   Genes: peg.401 and peg.402 and peg.403

321. Gly-Try ABC transporters (rxn12851), EC 3.A.1.5.-
   H2O [cytosol] + ATP [cytosol] + Gly-Tyr [extracellular] → ADP [cytosol] + Phosphate [cytosol] + Gly-Tyr [cytosol]
   Genes: peg.18 or (peg.19 and peg.20 and peg.21) or peg.22 or (peg.620 and peg.621 and peg.622 and peg.623 and peg.624) or peg.626

322. mRNA synthesis (rxn05295)
   0.7706 ATP + 0.9496 GTP + 0.5853 CTP + 0.6331 UTP ⇌ 2.9386 PPi + mRNA  (cytosol)
   Genes: peg.1057 and peg.166 and peg.253 and peg.254 and peg.39 and peg.567 and peg.602 and peg.611 and peg.640 and peg.745

323. NADH dehydrogenase (ubiquinone-8 & 3.5 protons) (rxn10122), EC 1.6.5.3
   NADH [cytosol] + 4.5 H+ [cytosol] + Ubiquinone-8 [cytosol] ⇌ NAD [cytosol] + 3.5 H+ [extracellular] + Ubiquinol-8 [cytosol]
   Genes: peg.790 and peg.791 and peg.792 and peg.793 and peg.794 and peg.795 and peg.796 and peg.797 and peg.798 and peg.799 and peg.800 and peg.801 and peg.802 and peg.803

324. Dipeptide transport via ABC system (ala-his) (rxn05543), EC 3.6.3.23, 3.A.1.5.-
   H2O [cytosol] + ATP [cytosol] + Ala-His [extracellular] → ADP [cytosol] + Phosphate [cytosol] + H+ [cytosol] + Ala-His [cytosol]
   Genes: peg.18 or (peg.19 and peg.20 and peg.21) or peg.22 or (peg.620 and peg.621 and peg.622 and peg.623 and peg.624) or peg.626

325. 2-oxoglutarate transport in via proton symport (rxn05493), EC 2.A.1.6.-
   2-Oxoglutarate [extracellular] + H+ [extracellular] ⇌ 2-Oxoglutarate [cytosol] + H+ [cytosol]
   Genes: peg.532

326. 2-succinyl-5-enolpyruvyl-6-hydroxy-3-cyclohexene-1-carboxylate (rxn11702), EC 2.2.1.9
   2-Oxoglutarate + H+ + Isochorismate → CO2 + 2-Succinyl-5-enolpyruvyl-6-hydroxy-3-cyclohexene-1-carboxylate  (cytosol)
   Genes: GAP FILLING

327. 2-succinyl-6-hydroxy-2,4-cyclohexadiene-1-carboxylate synthase (rxn11703), EC 4.2.99.20
   2-Succinyl-5-enolpyruvyl-6-hydroxy-3-cyclohexene-1-carboxylate → Pyruvate + SHCHC  (cytosol)
   Genes: GAP FILLING

328. O-succinylbenzoate-CoA synthase (rxn02832), EC 4.2.1.-
   SHCHC → H2O + Succinylbenzoate  (cytosol)
   Genes: GAP FILLING

329. O-Succinylbenzoate:CoA ligase (AMP-forming) (rxn02831), EC 6.2.1.26
   ATP + CoA + H+ + Succinylbenzoate → PPi + AMP + Succinylbenzoyl-CoA  (cytosol)
   Genes: GAP FILLING

330. O-Succinylbenzoyl-CoA 1,4-dihydroxy-2-naphthoate-lyase (rxn02898), EC 4.1.3.36
   Succinylbenzoyl-CoA → CoA + 1-4-Dihydroxy-2-naphthoate  (cytosol)
   Genes: GAP FILLING

331. 1,4-dihydroxy-2-naphthoate octaprenyltransferase (rxn08333), EC 2.5.1.74
   H+ + 1-4-Dihydroxy-2-naphthoate + Farnesylfarnesylgeraniol → CO2 + PPi + 2-Demethylmenaquinol 8  (cytosol)
   Genes: INITIAL GAP FILLING

332. fumarate reductase (rxn08528), EC 1.3.99.1
   Fumarate + 2-Demethylmenaquinol 8 ⇌ Succinate + 2-Demethylmenaquinone 8  (cytosol)
   Genes: (peg.1059 and peg.1060 and peg.1061) or (peg.1059 and peg.1060 and peg.1061 and peg.1062)

333. fumarate reductase (rxn08527), EC 1.3.99.1
   Fumarate + Menaquinol 8 ⇌ Succinate + Menaquinone 8  (cytosol)
   Genes: (peg.1059 and peg.1060 and peg.1061) or (peg.1059 and peg.1060 and peg.1061 and peg.1062)

334. succinate dehydrogenase (irreversible) (rxn09272), EC 1.3.99.1
   Succinate + Ubiquinone-8 ⇌ Fumarate + Ubiquinol-8  (cytosol)
   Genes: (peg.1059 and peg.1060 and peg.1061) or (peg.1059 and peg.1060 and peg.1061 and peg.1062)

335. L-Lactate dehydrogenase (menaquinone) (rxn08793), EC 1.1.2.3
   L-Lactate + Menaquinone 8 → Pyruvate + Menaquinol 8  (cytosol)
   Genes: peg.949 and peg.950 and peg.951

336. cytochrome oxidase bd (menaquinol-8: 2 protons) (rxn10806)
   0.5 O2 [cytosol] + 2 H+ [cytosol] + Menaquinol 8 [cytosol] → H2O [cytosol] + 2 H+ [extracellular] + Menaquinone 8 [cytosol]
   Genes: peg.1059 or peg.59 or peg.60 or peg.61 or peg.62

337. dihydroorotic acid (menaquinone-8) (rxn08336), EC 1.3.3.1
   S-Dihydroorotate + Menaquinone 8 → Orotate + Menaquinol 8  (cytosol)
   Genes: peg.350

338. Orotidine-5'-phosphate:pyrophosphate phosphoribosyltransferase (rxn01362), EC 2.4.2.10
   PRPP + Orotate → PPi + Orotidylic acid  (cytosol)
   Genes: peg.162

339. Orotidine-5'-phosphate carboxy-lyase (rxn00710), EC 4.1.1.23
   H+ + Orotidylic acid → CO2 + UMP  (cytosol)
   Genes: peg.638

340. S-adenosylmethione:2-demethylmenaquinone methyltransferase (rxn10094)
   S-Adenosyl-L-methionine + 2-Demethylmenaquinone 8 → S-Adenosyl-homocysteine + H+ + Menaquinone 8  (cytosol)
   Genes: peg.1148

341. 3-demethylubiquinone-9 3-o-methyltransferase (rxn11946), EC 2.1.1.64
   S-Adenosyl-L-methionine + 2-Octaprenyl-3-methyl-5-hydroxy-6-methoxy-1,4-benzoquinone ⇌ S-Adenosyl-homocysteine + Ubiquinone-8  (cytosol)
   Genes: peg.415

342. S-Adenosyl-L-homocysteine hydrolase (rxn00141), EC 3.3.1.1
   H2O + S-Adenosyl-homocysteine ⇌ Homocysteine + Adenosine  (cytosol)
   Genes: GAP FILLING

343. ATP:adenosine 5'-phosphotransferase (rxn00134), EC 2.7.1.20
   ATP + Adenosine ⇌ ADP + AMP  (cytosol)
   Genes: GAP FILLING

344. Biotin ABC transporter (rxn05223)
   H2O [cytosol] + ATP [cytosol] + BIOT [extracellular] → ADP [cytosol] + Phosphate [cytosol] + H+ [cytosol] + BIOT [cytosol]
   Genes: peg.945

345. Dipeptide transport via ABC system (gly-glu) (rxn05534)
   H2O [cytosol] + ATP [cytosol] + gly-glu-L [extracellular] → ADP [cytosol] + Phosphate [cytosol] + H+ [cytosol] + gly-glu-L [cytosol]
   Genes: peg.18 or (peg.19 and peg.20 and peg.21) or peg.22 or (peg.620 and peg.621 and peg.622 and peg.623 and peg.624) or peg.626

346. Gly-Leu ABC transporters (rxn12849), EC 3.A.1.5.-
   H2O [cytosol] + ATP [cytosol] + Gly-Leu [extracellular] → ADP [cytosol] + Phosphate [cytosol] + Gly-Leu [cytosol]
   Genes: peg.18 or (peg.19 and peg.20 and peg.21) or peg.22 or (peg.620 and peg.621 and peg.622 and peg.623 and peg.624) or peg.626

347. L-Aspartate-ABC transport (rxn05152), EC 3.6.3.21
   H2O [cytosol] + ATP [cytosol] + L-Aspartate [extracellular] → ADP [cytosol] + Phosphate [cytosol] + L-Aspartate [cytosol] + H+ [cytosol]
   Genes: peg.500 and peg.501 and peg.502 and peg.503

348. 2'-Deoxyuridine 5'-diphosphate:oxidized-thioredoxin (rxn06075), EC 1.17.4.1
   UDP + trdrd → H2O + dUDP + trdox  (cytosol)
   Genes: peg.401 and peg.402 and peg.403

349. ATP:dTMP phosphotransferase (rxn01517), EC 2.7.4.4
   ATP + dUMP ⇌ ADP + dUDP  (cytosol)
   Genes: peg.268

350. NAD kinase (dTTP) (rxn10060), EC 2.7.1.23
   NAD + TTP ⇌ NADP + dTDP  (cytosol)
   Genes: peg.293

351. rhamnosyltransferase I (LPS core biosynthesis) (rxn09225)
   dTDP-rhamnose + kdo-phospho-heptosyl-phospho-heptosyl-heptosyl-kdo2-lipidA ⇌ dTDP + inner core oligosaccharide lipid A  (cytosol)
   Genes: INITIAL GAP FILLING

352. glucosyltransferase I (LPS core synthesis) (rxn08618), EC 2.4.1.-
   UDP-glucose + inner core oligosaccharide lipid A ⇌ UDP + glucosyl-inner core oligosaccharide lipid A  (cytosol)
   Genes: INITIAL GAP FILLING

353. galactosyltransferase I (LPS core synthesis) (rxn08583), EC 2.4.1.-
   UDP-glucose + glucosyl-inner core oligosaccharide lipid A ⇌ UDP + galactosyl-glucosyl-inner core oligosaccharide lipid A  (cytosol)
   Genes: INITIAL GAP FILLING

354. glucosyltransferase II (LPS core synthesis) (rxn08619), EC 2.4.1.-
   UDP-glucose + galactosyl-glucosyl-inner core oligosaccharide lipid A ⇌ UDP + glucosyl-galactosyl-glucosyl-inner core oligosaccharide lipid A  (cytosol)
   Genes: INITIAL GAP FILLING

355. glucosyltransferase III (LPS core synthesis) (rxn08620), EC 2.4.1.-
   UDP-glucose + glucosyl-galactosyl-glucosyl-inner core oligosaccharide lipid A ⇌ UDP + glucosyl-glucosyl-galactosyl-glucosyl-inner core oligosaccharide lipid A  (cytosol)
   Genes: INITIAL GAP FILLING

356. heptosyltransferase IV (LPS core synthesis) (rxn08713), EC 2.4.1.56
   ADP-L-glycero-D-manno-heptose + glucosyl-glucosyl-galactosyl-glucosyl-inner core oligosaccharide lipid A ⇌ ADP + core oligosaccharide lipid A  (cytosol)
   Genes: INITIAL GAP FILLING

357. salicylate,NADH:oxygen oxidoreductase (rxn04724), EC 1.14.13.1
   NADH + O2 + 2 H+ + 3-Methylsalicylate → H2O + NAD + CO2 + 3-Methylcatechol  (cytosol)
   Genes: peg.879

358. Manganese-ABC transport (rxn05149), EC 3.6.3.35, 3.A.1.15.-, 7.2.2.c
   H2O [cytosol] + ATP [cytosol] + Mn2+ [extracellular] → ADP [cytosol] + Phosphate [cytosol] + Mn2+ [cytosol] + H+ [cytosol]
   Genes: peg.90 and peg.91 and peg.92 and peg.93

359. salicylate,NADH:oxygen oxidoreductase (1-hydroxylating, (rxn00589), EC 1.14.13.1
   NADH + O2 + 2 H+ + SALC → H2O + NAD + CO2 + Catechol  (cytosol)
   Genes: peg.879

360. D-serine transport in/out via proton symport (rxn05649), EC 2.A.3.1.-
   H+ [extracellular] + D-Serine [extracellular] ⇌ H+ [cytosol] + D-Serine [cytosol]
   Genes: peg.520

361. Dipeptide transport via ABC system (ala-asp) (rxn05533), EC 3.6.3.23, 3.A.1.5.-
   H2O [cytosol] + ATP [cytosol] + ala-L-asp-L [extracellular] → ADP [cytosol] + Phosphate [cytosol] + H+ [cytosol] + ala-L-asp-L [cytosol]
   Genes: peg.18 or (peg.19 and peg.20 and peg.21) or peg.22 or (peg.620 and peg.621 and peg.622 and peg.623 and peg.624) or peg.626

362. Zinc-ABC transport (rxn05150), EC 3.A.1.15.-, 7.2.2.s
   H2O [cytosol] + ATP [cytosol] + Zn2+ [extracellular] → ADP [cytosol] + Phosphate [cytosol] + Zn2+ [cytosol] + H+ [cytosol]
   Genes: peg.397 and peg.398 and peg.399

363. sn-Glycerol ABC transport (rxn05158), EC 3.6.3.20, 7.6.2.j
   H2O [cytosol] + ATP [cytosol] + Glycerol-3-phosphate [extracellular] → ADP [cytosol] + Phosphate [cytosol] + H+ [cytosol] + Glycerol-3-phosphate [cytosol]
   Genes: peg.393 or peg.394 or (peg.395 and peg.396)

364. dihydrolipoylprotein:NAD+ oxidoreductase (rxn06493), EC 1.8.1.4
   NAD + Dihydrolipolprotein ⇌ NADH + H+ + Lipoylprotein  (cytosol)
   Genes: peg.678 and peg.679

365. glutathione:NADP+ oxidoreductase (rxn00086), EC 1.8.1.7
   NADP + 2 GSH ⇌ NADPH + H+ + Oxidized glutathione  (cytosol)
   Genes: peg.288

366. potassium transport out via proton antiport (rxn05596), EC 2.A.37.-.-
   H+ [extracellular] + K+ [cytosol] ⇌ H+ [cytosol] + K+ [extracellular]
   Genes: peg.232 or peg.581

367. D-alanine transport in via proton symport (rxn05494), EC 2.A.3.1.-
   H+ [extracellular] + D-Alanine [extracellular] ⇌ H+ [cytosol] + D-Alanine [cytosol]
   Genes: peg.520

368. D-AlanineD-Alanine ligase (ADP-forming) (rxn00851), EC 6.3.2.4
   ATP + 2 D-Alanine → ADP + Phosphate + H+ + Ala-Ala  (cytosol)
   Genes: peg.548

369. UDP-N-acetylmuramoyl-L-alanyl-D-glutamyl-meso-2,6- (rxn03164), EC 6.3.2.10
   ATP + Ala-Ala + UDP-N-acetylmuramoyl-L-alanyl-D-gamma-glutamyl-meso-2-6-diaminopimelate → ADP + Phosphate + H+ + UDP-N-acetylmuramoyl-L-alanyl-D-glutamyl-6-carboxy-L-lysyl-D-alanyl- D-alanine  (cytosol)
   Genes: peg.555

370. Dipeptide transport via ABC system (cgly) (rxn05539), EC 3.6.3.23, 3.A.1.5.-
   H2O [cytosol] + ATP [cytosol] + Cys-Gly [extracellular] → ADP [cytosol] + Phosphate [cytosol] + H+ [cytosol] + Cys-Gly [cytosol]
   Genes: peg.18 or (peg.19 and peg.20 and peg.21) or peg.22 or (peg.620 and peg.621 and peg.622 and peg.623 and peg.624) or peg.626

371. Gly-Phe ABC transporters (rxn12850), EC 3.A.1.5.-
   H2O [cytosol] + ATP [cytosol] + Gly-Phe [extracellular] → ADP [cytosol] + Phosphate [cytosol] + Gly-Phe [cytosol]
   Genes: peg.18 or (peg.19 and peg.20 and peg.21) or peg.22 or (peg.620 and peg.621 and peg.622 and peg.623 and peg.624) or peg.626

372. hydrogen peroxide reductase (thioredoxin) (rxn09296), EC 1.11.1.-
   H2O2 + trdrd → 2 H2O + trdox  (cytosol)
   Genes: peg.1159

373. (S)-Dihydroorotate:oxygen oxidoreductase (rxn01360), EC 1.3.3.1
   O2 + S-Dihydroorotate → H2O2 + Orotate  (cytosol)
   Genes: peg.350

374. trans,trans-Farnesyl-diphosphate:isopentenyl-diphosphate (rxn01486), EC 2.5.1.29
   Isopentenyldiphosphate + Farnesyldiphosphate → PPi + Geranylgeranyl diphosphate  (cytosol)
   Genes: peg.1087 or peg.431

375. Geranylgeranyl-diphosphate:geranylgeranyl-diphosphate (rxn01489), EC 2.5.1.32
   2 Geranylgeranyl diphosphate → PPi + Prephytoene diphosphate  (cytosol)
   Genes: peg.215

376. prephytoene diphosphate:geranylgeranyl-diphosphate (rxn02945), EC 2.5.1.32
   Prephytoene diphosphate → PPi + 15-cis-Phytoene  (cytosol)
   Genes: peg.215

377. prephytoene diphosphate:geranylgeranyl-diphosphate (rxn05031), EC 2.5.1.32
   Prephytoene diphosphate → PPi + Phytoene  (cytosol)
   Genes: peg.215

378. GGTT (rxn05287), EC 2.5.1.81
   Isopentenyldiphosphate + Geranylgeranyl diphosphate → PPi + pendp  (cytosol)
   Genes: peg.1087 or peg.431

379. PPTT (rxn03892), EC 2.5.1.33
   Isopentenyldiphosphate + pendp → PPi + all-trans-Hexaprenyl diphosphate  (cytosol)
   Genes: peg.1087 or peg.431

380. trans-hexaprenyltranstransferase (rxn03891), EC 2.5.1.30
   Isopentenyldiphosphate + all-trans-Hexaprenyl diphosphate → PPi + all-trans-Heptaprenyl diphosphate  (cytosol)
   Genes: peg.1087 or peg.431

381. rxn12008, EC 2.5.1.-
   Isopentenyldiphosphate + all-trans-Heptaprenyl diphosphate → PPi + Farnesylfarnesylgeraniol  (cytosol)
   Genes: peg.1087 or peg.431

382. Dipeptide transport via ABC system (ala-thr) (rxn05545), EC 3.A.1.5.-
   H2O [cytosol] + ATP [cytosol] + ala-L-Thr-L [extracellular] → ADP [cytosol] + Phosphate [cytosol] + H+ [cytosol] + ala-L-Thr-L [cytosol]
   Genes: peg.18 or (peg.19 and peg.20 and peg.21) or peg.22 or (peg.620 and peg.621 and peg.622 and peg.623 and peg.624) or peg.626

383. Carbonic acid hydro-lyase (rxn00102), EC 4.2.1.1
   H+ + H2CO3 ⇌ H2O + CO2  (cytosol)
   Genes: peg.1039

384. D-Methionine-ABC transport (rxn05183), EC 7.4.2.j
   H2O [cytosol] + ATP [cytosol] + D-Methionine [extracellular] → ADP [cytosol] + Phosphate [cytosol] + H+ [cytosol] + D-Methionine [cytosol]
   Genes: peg.685 and peg.686 and peg.687

385. Dipeptide transport via ABC system (ala-glu) (rxn05541), EC 3.A.1.5.-
   H2O [cytosol] + ATP [cytosol] + ala-L-glu-L [extracellular] → ADP [cytosol] + Phosphate [cytosol] + H+ [cytosol] + ala-L-glu-L [cytosol]
   Genes: peg.18 or (peg.19 and peg.20 and peg.21) or peg.22 or (peg.620 and peg.621 and peg.622 and peg.623 and peg.624) or peg.626

386. Dipeptide transport via ABC system (gly-gln) (rxn05547), EC 3.6.3.23, 3.A.1.5.-
   H2O [cytosol] + ATP [cytosol] + Gly-Gln [extracellular] → ADP [cytosol] + Phosphate [cytosol] + H+ [cytosol] + Gly-Gln [cytosol]
   Genes: peg.18 or (peg.19 and peg.20 and peg.21) or peg.22 or (peg.620 and peg.621 and peg.622 and peg.623 and peg.624) or peg.626

387. Dipeptide transport via ABC system (gly-pro-L) (rxn05538), EC 3.A.1.5.-
   H2O [cytosol] + ATP [cytosol] + gly-pro-L [extracellular] → ADP [cytosol] + Phosphate [cytosol] + H+ [cytosol] + gly-pro-L [cytosol]
   Genes: peg.18 or (peg.19 and peg.20 and peg.21) or peg.22 or (peg.620 and peg.621 and peg.622 and peg.623 and peg.624) or peg.626

388. aminopeptidase (rxn12638), EC 3.4.11.2
   H2O + gly-pro-L → Glycine + H+ + L-Proline  (cytosol)
   Genes: peg.137 or peg.51 or peg.839

389. L-Methionine ABC transport (rxn05219), EC 3.6.3.22
   H2O [cytosol] + ATP [cytosol] + L-Methionine [extracellular] → ADP [cytosol] + Phosphate [cytosol] + L-Methionine [cytosol] + H+ [cytosol]
   Genes: peg.685 and peg.686 and peg.687

390. ITP:cytidine 5'-phosphotransferase (rxn00707), EC 2.7.1.48
   ITP + Cytidine ⇌ CMP + IDP  (cytosol)
   Genes: peg.86

391. L-Glutamate-ABC transport (rxn05146), EC 3.6.3.21
   H2O [cytosol] + ATP [cytosol] + L-Glutamate [extracellular] → ADP [cytosol] + Phosphate [cytosol] + L-Glutamate [cytosol] + H+ [cytosol]
   Genes: peg.500 and peg.501 and peg.502 and peg.503

392. Dipeptide transport via ABC system (gly-asn) (rxn05546), EC 3.A.1.5.-
   H2O [cytosol] + ATP [cytosol] + gly-asn-L [extracellular] → ADP [cytosol] + Phosphate [cytosol] + H+ [cytosol] + gly-asn-L [cytosol]
   Genes: peg.18 or (peg.19 and peg.20 and peg.21) or peg.22 or (peg.620 and peg.621 and peg.622 and peg.623 and peg.624) or peg.626

393. Pyrophosphate phosphohydrolase (rxn00001), EC 3.6.1.1
   H2O + PPi → 2 Phosphate + 2 H+  (cytosol)
   Genes: peg.380

394. Phosphoenolpyruvate:UDP-N-acetyl-D-glucosamine (rxn00461), EC 2.5.1.7
   UDP-N-acetylglucosamine + Phosphoenolpyruvate ⇌ Phosphate + H+ + UDP-N-acetylglucosamine enolpyruvate  (cytosol)
   Genes: peg.1145 or peg.1181 or peg.1194

395. UDP-N-acetylmuramate:NADP+ oxidoreductase (rxn02285), EC 1.1.1.158
   NADPH + H+ + UDP-N-acetylglucosamine enolpyruvate → NADP + UDP-MurNAc  (cytosol)
   Genes: peg.549

396. salicylate,NADH:oxygen oxidoreductase (rxn04748), EC 1.14.13.1
   NADH + O2 + 2 H+ + m-Cresotic acid → H2O + NAD + CO2 + 4-Methylcatechol  (cytosol)
   Genes: peg.879

397. Dipeptide transport via ABC system (ala-gln) (rxn05540), EC 3.6.3.23, 3.A.1.5.-
   H2O [cytosol] + ATP [cytosol] + Ala-Gln [extracellular] → ADP [cytosol] + Phosphate [cytosol] + H+ [cytosol] + Ala-Gln [cytosol]
   Genes: peg.18 or (peg.19 and peg.20 and peg.21) or peg.22 or (peg.620 and peg.621 and peg.622 and peg.623 and peg.624) or peg.626

398. dihydoorotic acid dehydrogenase (quinone8) (rxn08335), EC 1.3.3.1
   S-Dihydroorotate + Ubiquinone-8 → Orotate + Ubiquinol-8  (cytosol)
   Genes: peg.350

399. ATP phosphohydrolase (protein-secreting) (rxn00062), EC 3.6.1.3
   H2O + ATP → ADP + Phosphate + H+  (cytosol)
   Genes: none (spontaneous)

400. 2-Oxo-4-methyl-3-carboxypentanoate decarboxylation (rxn01208)
   H+ + 2-isopropyl-3-oxosuccinate → CO2 + 4MOP  (cytosol)
   Genes: none (spontaneous)

401. 4-Methyl-2-oxopentanoate:NAD+ oxidoreductase (rxn01207), EC 1.2.1.25
   NAD + CoA + 4MOP ⇌ NADH + CO2 + Isovaleryl-CoA  (cytosol)
   Genes: GAP FILLING

402. rxn04132
   H2O + 5-Hydroxyisourate → CO2 + (R)-Allantoin  (cytosol)
   Genes: none (spontaneous)

403. rxn04133
   H2O + 5-Hydroxyisourate → CO2 + (S)(+)-Allantoin_C4H6N4O3  (cytosol)
   Genes: none (spontaneous)

404. H2Ot5 (rxn05319)
   H2O [cytosol] → H2O [extracellular]
   Genes: none (spontaneous)

405. CO2 transport via diffusion (rxn05467)
   CO2 [extracellular] ⇌ CO2 [cytosol]
   Genes: none (spontaneous)

406. O2 transport via diffusion (rxn05468)
   O2 [extracellular] ⇌ O2 [cytosol]
   Genes: none (spontaneous)

407. L-glutamate 5-semialdehyde dehydratase (spontaneous) (rxn02374)
   L-Glutamate5-semialdehyde → H2O + H+ + 1-Pyrroline-5-carboxylate  (cytosol)
   Genes: none (spontaneous)

408. rxn05116
   H+ + 2-Amino-3-oxo-4-phosphonooxybutyrate → CO2 + 3-Amino-2-oxopropyl phosphate  (cytosol)
   Genes: none (spontaneous)

409. rxn03012, EC 3.5.99.-
   L-2-Amino-6-oxopimelate → H2O + H+ + tetrahydrodipicolinate  (cytosol)
   Genes: none (spontaneous)

410. carbamate hydro-lyase (rxn05064), EC 4.2.1.104
   2 H+ + Carbamate ⇌ CO2 + NH3  (cytosol)
   Genes: none (spontaneous)

411. rxn00574
   2 H+ + Nitrate → H2O + Nitrite  (cytosol)
   Genes: none (spontaneous)

412. L-2-amino-3-oxobutanoate decarboxylation (spontaneous) (rxn02666)
   H+ + L-2-Amino-acetoacetate → CO2 + Aminoacetone  (cytosol)
   Genes: none (spontaneous)

413. rxn04457
   H+ + 5-Hydroxy-2-oxo-4-ureido-2,5-dihydro-1H-imidazole-5-carboxylate → CO2 + (R)-Allantoin  (cytosol)
   Genes: none (spontaneous)

414. rxn04456, EC 4.1.1.-
   H+ + 5-Hydroxy-2-oxo-4-ureido-2,5-dihydro-1H-imidazole-5-carboxylate → CO2 + (S)(+)-Allantoin_C4H6N4O3  (cytosol)
   Genes: none (spontaneous)

415. 2-Aminoadipate 6-semialdehyde (rxn01664), EC 1.4.1.18
   2-Aminoadipate 6-semialdehyde → H2O + H+ + delta1-Piperideine-6-L-carboxylate  (cytosol)
   Genes: none (spontaneous)

416. 6-Amino-2-oxohexanoate cyclation (rxn02916)
   2-Oxo-6-aminocaproate → H2O + H+ + delta1-Piperideine-2-carboxylate  (cytosol)
   Genes: none (spontaneous)

417. Urea transport via facilitate diffusion (rxn05667)
   Urea [extracellular] ⇌ Urea [cytosol]
   Genes: none (spontaneous)

418. sulfate transport in via proton symport (rxn05651), EC 2.A.53.-.-
   Sulfate [extracellular] + H+ [extracellular] ⇌ Sulfate [cytosol] + H+ [cytosol]
   Genes: UNIVERSAL

419. chlorideion transport out via diffusion (rxn10473)
   Cl- [extracellular] ⇌ Cl- [cytosol]
   Genes: UNIVERSAL

420. magnesium transport via ABC system (rxn10571), EC 3.6.3.2, 7.2.2.m
   H2O [cytosol] + ATP [cytosol] + Mg [extracellular] → ADP [cytosol] + Phosphate [cytosol] + H+ [cytosol] + Mg [cytosol]
   Genes: UNIVERSAL

421. Fe3+-ABC transport (rxn05195), EC 3.6.3.30, 7.2.2.e
   H2O [cytosol] + ATP [cytosol] + fe3 [extracellular] → ADP [cytosol] + Phosphate [cytosol] + H+ [cytosol] + fe3 [cytosol]
   Genes: UNIVERSAL

422. iron (II) transport via ABC system (rxn05555)
   H2O [cytosol] + ATP [cytosol] + Fe2+ [extracellular] → ADP [cytosol] + Phosphate [cytosol] + H+ [cytosol] + Fe2+ [cytosol]
   Genes: UNIVERSAL

423. UDP-2,3-bis(3-hydroxytetradecanoyl)glucosamine diphosphatase (rxn03130), EC 3.6.1.-
   H2O + UDP-2,3-bis(3-hydroxytetradecanoyl)glucosamine → UMP + Lipid X  (cytosol)
   Genes: INITIAL GAP FILLING

424. alpha-ribazole 5-phosphate phosphatase (rxn03150), EC 3.1.3.73
   H2O + alpha-Ribazole 5'-phosphate → Phosphate + H+ + alpha-Ribazole  (cytosol)
   Genes: INITIAL GAP FILLING

425. Octaprenyl-hydroxybenzoate decarboxylase (rxn03393), EC 4.1.1.-
   H+ + 3-Octaprenyl-4-hydroxybenzoate → CO2 + 2-Octaprenylphenol  (cytosol)
   Genes: INITIAL GAP FILLING

426. sedoheptulose 7-phosphate isomerase (rxn03917), EC 5.-.-.-
   Sedoheptulose7-phosphate ⇌ D-Glycero-D-manno-heptose7-phosphate  (cytosol)
   Genes: INITIAL GAP FILLING

427. D-glycero-D-manno-heptose 7-phosphate kinase (rxn03918), EC 2.7.-.-
   ATP + D-Glycero-D-manno-heptose7-phosphate ⇌ ADP + D-Glycero-D-manno-heptose1-7-bisphosphate  (cytosol)
   Genes: INITIAL GAP FILLING

428. D-glycero-D-manno-heptose 1,7-bisphosphate phosphatase (rxn03919), EC 3.1.-.-
   H2O + D-Glycero-D-manno-heptose1-7-bisphosphate → Phosphate + H+ + D-Glycero-D-manno-heptose1-phosphate  (cytosol)
   Genes: INITIAL GAP FILLING

429. D-glycero-D-manno-hepose 1-phosphate adenyltransferase (rxn03916), EC 2.7.-.-
   ATP + D-Glycero-D-manno-heptose1-phosphate ⇌ PPi + ADP-D-glycero-D-manno-heptose  (cytosol)
   Genes: INITIAL GAP FILLING

430. ADP-D-glycero-D-manno-heptose 6-epimerase (rxn03511), EC 5.1.3.20
   ADP-D-glycero-D-manno-heptose ⇌ ADP-L-glycero-D-manno-heptose  (cytosol)
   Genes: INITIAL GAP FILLING

431. heptosyltransferase I (LPS core synthesis) (rxn08710), EC 2.4.1.-
   kdo2-lipid a + ADP-L-glycero-D-manno-heptose ⇌ ADP + heptosyl-kdo2-lipidA  (cytosol)
   Genes: INITIAL GAP FILLING

432. heptosyltransferase II (LPS core synthesis) (rxn08711), EC 2.4.1.-
   ADP-L-glycero-D-manno-heptose + heptosyl-kdo2-lipidA ⇌ ADP + heptosyl-heptosyl-kdo2-lipidA  (cytosol)
   Genes: INITIAL GAP FILLING

433. LPS heptose kinase I (LPS core synthesis) (rxn08708), EC 2.7.-.-
   ATP + heptosyl-heptosyl-kdo2-lipidA ⇌ ADP + phospho-heptosyl-heptosyl-kdo2-lipidA  (cytosol)
   Genes: INITIAL GAP FILLING

434. heptosyltransferase III (LPS core synthesis) (rxn08712), EC 2.4.1.-
   ADP-L-glycero-D-manno-heptose + phospho-heptosyl-heptosyl-kdo2-lipidA ⇌ ADP + heptosyl-phospho-heptosyl-heptosyl-kdo2-lipidA  (cytosol)
   Genes: INITIAL GAP FILLING

435. LPS heptose kinase II (LPS core synthesis) (rxn08709)
   ATP + heptosyl-phospho-heptosyl-heptosyl-kdo2-lipidA ⇌ ADP + phospho-heptosyl-phospho-heptosyl-heptosyl-kdo2-lipidA  (cytosol)
   Genes: INITIAL GAP FILLING

436. 3-deoxy-D-manno-octulosonic acid transferase III (LPS core biosynthesis) (rxn08954)
   CMP-KDO + phospho-heptosyl-phospho-heptosyl-heptosyl-kdo2-lipidA ⇌ CMP + kdo-phospho-heptosyl-phospho-heptosyl-heptosyl-kdo2-lipidA  (cytosol)
   Genes: INITIAL GAP FILLING

437. dTDP-6-deoxy-L-mannose:NADP+ 4-oxidoreductase (rxn02003), EC 1.1.1.133
   NADP + dTDP-rhamnose ⇌ NADPH + H+ + dTDP-4-oxo-L-rhamnose  (cytosol)
   Genes: INITIAL GAP FILLING

438. dTDP-4-dehydro-6-deoxy-D-glucose 3,5-epimerase (rxn02000), EC 5.1.3.13
   dTDP-4-oxo-6-deoxy-D-glucose ⇌ dTDP-4-oxo-L-rhamnose  (cytosol)
   Genes: INITIAL GAP FILLING

439. Endotoxin Synthesis (myristoyl transferase) (rxn06848), EC 2.3.1.-
   Lauroyl-KDO2-lipid IV(A) + Myristoyl-ACP → kdo2-lipid a + ACP  (cytosol)
   Genes: INITIAL GAP FILLING

440. alpha-D-Glucose 1-phosphate 1,6-phosphomutase (rxn00704), EC 5.4.2.2
   Glucose-1-phosphate ⇌ D-glucose-6-phosphate  (cytosol)
   Genes: GAP FILLING

441. alpha-D-Glucose 6-phosphate ketol-isomerase (rxn01977), EC 5.1.3.15
   D-glucose-6-phosphate ⇌ beta-D-Glucose 6-phosphate  (cytosol)
   Genes: peg.360

442. 5-methyltetrahydrofolate:NADP+ oxidoreductase (rxn00910), EC 1.5.1.20
   NADP + 5-Methyltetrahydrofolate ⇌ NADPH + H+ + 5-10-Methylenetetrahydrofolate  (cytosol)
   Genes: GAP FILLING

443. D-Arabinose-5-phosphate ketol-isomerase (rxn01117), EC 5.3.1.13
   D-Arabinose5-phosphate ⇌ D-Ribulose5-phosphate  (cytosol)
   Genes: GAP FILLING

444. Chorismate hydroxymutase (rxn01258), EC 5.4.4.2
   Chorismate ⇌ Isochorismate  (cytosol)
   Genes: GAP FILLING

445. dTTP:alpha-D-glucose-1-phosphate thymidylyltransferase (rxn01675), EC 2.7.7.24
   Glucose-1-phosphate + TTP ⇌ PPi + dTDPglucose  (cytosol)
   Genes: GAP FILLING

446. dTDPglucose 4,6-hydro-lyase (rxn01997), EC 4.2.1.46
   dTDPglucose → H2O + dTDP-4-oxo-6-deoxy-D-glucose  (cytosol)
   Genes: INITIAL GAP FILLING

447. 3-Deoxy-D-manno-octulosonate-8-phosphate 8-phosphohydrolase (rxn02404), EC 3.1.3.45
   H2O + 3-Deoxy-D-manno-octulosonate8-phosphate → Phosphate + H+ + KDO  (cytosol)
   Genes: GAP FILLING

448. 4-phospho-D-erythronate:NAD+ 2-oxidoreductase (rxn02939), EC 1.1.1.290
   NAD + 4-Phosphoerythronate ⇌ NADH + H+ + 2-Oxo-3-hydroxy-4-phosphobutanoate  (cytosol)
   Genes: GAP FILLING

449. (R)-2,3-Dihydroxy-3-methylpentanoate hydro-lyase (rxn03437), EC 4.2.1.9
   2,3-Dihydroxy-3-methylvalerate → H2O + 3MOP  (cytosol)
   Genes: GAP FILLING

450. (S)-3-methyl-2-oxopentanoate:NAD+ 2-oxidoreductase (rxn02269), EC 1.2.1.25
   NAD + CoA + 3MOP ⇌ NADH + CO2 + 2-Methylbutyryl-CoA  (cytosol)
   Genes: GAP FILLING

451. Farnesyl diphosphate:Isopentenyl diphosphate farnesyl transferase (rxn03843), EC 2.5.1.-
   Isopentenyldiphosphate + Farnesyldiphosphate → PPi + trans,trans,cis-Geranylgeranyl diphosphate  (cytosol)
   Genes: GAP FILLING

452. di-trans,poly-cis-Decaprenyl-diphosphate:isopentenyl-diphosphate (rxn04308), EC 2.5.1.31
   7 Isopentenyldiphosphate + trans,trans,cis-Geranylgeranyl diphosphate → 7 PPi + Bactoprenyl diphosphate  (cytosol)
   Genes: GAP FILLING

453. 1-Deoxy-D-xylulose-5-phosphate isomeroreductase (rxn03958), EC 1.1.1.267
   NADP + 2-C-methyl-D-erythritol4-phosphate ⇌ NADPH + H+ + 1-deoxy-D-xylulose5-phosphate  (cytosol)
   Genes: GAP FILLING

454. glycinamide ribonucleotide transformylase (rxn04783), EC 2.1.2.-
   ATP + Formate + GAR → ADP + Phosphate + H+ + N-Formyl-GAR  (cytosol)
   Genes: GAP FILLING

455. pyrimidine phosphatase (rxn05039), EC 3.1.3.-
   H2O + 5-Amino-6--5-phosphoribitylaminouracil → Phosphate + H+ + 4--1-D-Ribitylamino-5-aminouracil  (cytosol)
   Genes: GAP FILLING

456. Cobalt-ABC transport (rxn05166)
   H2O [cytosol] + ATP [cytosol] + Co2+ [extracellular] → ADP [cytosol] + Phosphate [cytosol] + H+ [cytosol] + Co2+ [cytosol]
   Genes: GAP FILLING

457. Spermidine-ABC transport (rxn05175), EC 3.6.3.31
   H2O [cytosol] + ATP [cytosol] + Spermidine [extracellular] → ADP [cytosol] + Phosphate [cytosol] + H+ [cytosol] + Spermidine [cytosol]
   Genes: GAP FILLING

458. FOLt (rxn05255)
   H+ [extracellular] + Folate [extracellular] ⇌ H+ [cytosol] + Folate [cytosol]
   Genes: GAP FILLING

459. Thiamine transport in via proton symport (rxn09657)
   H+ [extracellular] + Thiamin [extracellular] → H+ [cytosol] + Thiamin [cytosol]
   Genes: GAP FILLING

460. NMN permease (rxn10181)
   Nicotinamide ribonucleotide [extracellular] ⇌ Nicotinamide ribonucleotide [cytosol]
   Genes: GAP FILLING

461. ATP:nicotinamide-nucleotide adenylyltransferase (rxn00105), EC 2.7.7.1
   ATP + Nicotinamide ribonucleotide ⇌ NAD + PPi  (cytosol)
   Genes: peg.371

462. Copper transport via ABC system (rxn10481)
   H2O [cytosol] + ATP [cytosol] + Cu2+ [extracellular] → ADP [cytosol] + Phosphate [cytosol] + Cu2+ [cytosol] + H+ [cytosol]
   Genes: GAP FILLING

463. Ca ATPase (rxn10821)
   H2O [cytosol] + ATP [cytosol] + 2 Ca2+ [cytosol] ⇌ ADP [cytosol] + Phosphate [cytosol] + 2 Ca2+ [extracellular] + H+ [extracellular]
   Genes: GAP FILLING